Butanoate metabolism in Escherichia coli O111 H8 str CVM9602
Subsystem of AGORA2 Escherichia coli O111 H8 str CVM9602, a genome-scale metabolic model of Escherichia coli O111 H8 str CVM9602, version 2.01. It holds 6 reactions and 6 genes.

reaction | equation | compartment | EC | gene rule | PMID
3HBCOAE: (S)-3-Hydroxybutanoyl-coa[c] 3-epimerase | (S)-3-hydroxybutanoyl-CoA(4-) <-> (R)-3-hydroxybutanoyl-CoA(4-) | cytosol | 5.1.2.3 | BC49_RS06220 or BC49_RS18145 | -
BDH: (R)-3-Hydroxybutanoate:NAD+ oxidoreductase | (R)-3-hydroxybutyrate + NAD+ <-> Acetoacetate + H+ + NADH | cytosol | 1.1.1.30 | BC49_RS00355 | -
GLUTCOADH2: glutaryl-CoA dehydrogenase | FAD + glutaryl-CoA(5-) + H+ -> crotonoyl-CoA(4-) + CO2 + FADH2 | cytosol | 1.3.8.6 | - | -
ACOAD1: acyl-CoA dehydrogenase (butanoyl-CoA) | crotonoyl-CoA(4-) + H+ + NADH <-> Butanoyl-CoA + NAD+ | cytosol | 1.3.8.1 | BC49_RS05430 | -
MALDDH: malate decarboxylating oxidoreductase (decarboxylating) | D-Malate + NAD+ -> CO2 + NADH + Pyruvate | cytosol | 1.1.1.83 | BC49_RS04740 and BC49_RS04740 | -
SSALyr: succinate-semialdehyde dehydrogenase (NADP), reversible | H2O + NADP+ + Succinic semialdehyde <-> 2 H+ + NADPH + Succinate | cytosol | 1.2.1.16 | BC49_RS02355 | -

Genes: BC49_RS06220, BC49_RS18145, BC49_RS05430, BC49_RS00355, BC49_RS04740, BC49_RS02355